Cardiolipin Biosynthesis CL(22:5(7Z,10Z,13Z,16Z,19Z)/16:1(9Z)/18:0/14:0) (SMP0689900)

Organism: Rattus norvegicus
Category: Metabolite Pathway / Metabolic
Propagated by homology from SMP0236964

Description:
Cardiolipin (CL) is an important component of the inner mitochondrial membrane where it constitutes about 20% of the total lipid composition. It is essential for the optimal function of numerous enzymes that are involved in mitochondrial energy metabolism (Wikipedia). Cardiolipin biosynthesis occurs mainly in the mitochondria, but there also exists an alternative synthesis route for CDP-diacylglycerol that takes place in the endoplasmic reticulum. This second route may supplement this pathway. All membrane-localized enzymes are coloured dark green in the image. First, dihydroxyacetone phosphate (or glycerone phosphate) from glycolysis is used by the cytosolic enzyme glycerol-3-phosphate dehydrogenase [NAD(+)] to synthesize sn-glycerol 3-phosphate. Second, the mitochondrial outer membrane enzyme glycerol-3-phosphate acyltransferase esterifies an acyl-group to the sn-1 position of sn-glycerol 3-phosphate to form 1-acyl-sn-glycerol 3-phosphate (lysophosphatidic acid or LPA). Third, the enzyme 1-acyl-sn-glycerol-3-phosphate acyltransferase converts LPA into phosphatidic acid (PA or 1,2-diacyl-sn-glycerol 3-phosphate) by esterifying an acyl-group to the sn-2 position of the glycerol backbone. PA is then transferred to the inner mitochondrial membrane to continue cardiolipin synthesis. Fourth, magnesium-dependent phosphatidate cytidylyltransferase catalyzes the conversion of PA into CDP-diacylglycerol. Fifth, CDP-diacylglycerol--glycerol-3-phosphate 3-phosphatidyltransferase synthesizes phosphatidylglycerophosphate (PGP). Sixth, phosphatidylglycerophosphatase and protein-tyrosine phosphatase dephosphorylates PGP to form phosphatidylglycerol (PG). Last, cardiolipin synthase catalyzes the synthesis of cardiolipin by transferring a phosphatidyl group from a second CDP-diacylglycerol to PG. It requires a divalent metal cation cofactor.

References:
PMID 15057822, PMID 22673903, PMID 15489334, PMID 15632090